iYL1228 (SophiaSantos/DesignOptimizationMicrobialCommunities): Reactions with no subsystem
Organism: Klebsiella pneumoniae subsp. pneumoniae MGH 78578
1 reaction.

reaction | equation | compartment | EC | gene rule | PMID
BIOMASS: Biomass | 0.304 L-Glutamate [cytoplasm] + 0.00224 phosphatidylethanolamine (dioctadec-11-enoyl, n-C18:1) [cytoplasm] + 0.444 L-Serine [cytoplasm] + 0.191 L-Proline [cytoplasm] + 0.31 L-Aspartate [cytoplasm] + 0.001 UDPgalacturonate [cytoplasm] + 0.076 UDPgalactose [cytoplasm] + 0.01148 phosphatidylethanolamine (dihexadecanoyl, n-C16:0) [cytoplasm] + 0.011 two disacharide linked murein units, pentapeptide crosslinked tetrapeptide (A2pm->D-ala) (middle of chain) [periplasm] + 0.02952 phosphatidylethanolamine (dihexadecanoyl, n-C16:0) [periplasm] + 0.00576 phosphatidylethanolamine (dioctadec-11-enoyl, n-C18:1) [periplasm] + 0.306 L-Arginine [cytoplasm] + 0.078 L-Cysteine [cytoplasm] + 0.0204 2,3,2'3'-Tetrakis(beta-hydroxymyristoyl)-D-glucosaminyl-1,6-beta-D-glucosamine 1,4'-bisphosphate [cytoplasm] + 0.0013 cardiolipin (tetrahexadecanoyl, n-C16:0) [periplasm] + 0.539 Glycine [cytoplasm] + 0.0002 cardiolipin (tetraoctadec-11-enoyl, n-C18:1) [periplasm] + 0.265 L-Threonine [cytoplasm] + 0.204 L-Asparagine [cytoplasm] + 0.621 L-Alanine [cytoplasm] + 0.022 dGTP [cytoplasm] + 71.785 ATP [cytoplasm] + 0.383 L-Leucine [cytoplasm] + 0.007 ADP-L-glycero-D-manno-heptose [cytoplasm] + 0.001185 Phosphatidylglycerol (dihexadecanoyl, n-C16:0) [cytoplasm] + 0.000215 Phosphatidylglycerol (dioctadec-11-enoyl, n-C18:1) [cytoplasm] + 0.0408 tetradecanoate (n-C14:0) [cytoplasm] + 0.053 D-Mannose 1-phosphate [cytoplasm] + 66.5191 H2O [cytoplasm] + 0.199 L-Isoleucine [cytoplasm] + 0.000185 Phosphatidylglycerol (dioctadec-11-enoyl, n-C18:1) [periplasm] + 0.001015 Phosphatidylglycerol (dihexadecanoyl, n-C16:0) [periplasm] + 0.239 L-Lysine [cytoplasm] + 0.005 3-Deoxy-D-manno-2-octulosonate [cytoplasm] + 0.319 L-Valine [cytoplasm] + 0.017 dTTP [cytoplasm] + 0.089 L-Histidine [cytoplasm] + 0.00364 phosphatidylethanolamine (dihexadec-9enoyl, n-C16:1) [cytoplasm] + 0.095 L-Methionine [cytoplasm] + 0.00936 phosphatidylethanolamine (dihexadec-9enoyl, n-C16:1) [periplasm] + 0.017 dATP [cytoplasm] + 0.117 CTP [cytoplasm] + 0.011 D-Glucosamine 6-phosphate [cytoplasm] + 0.003 UDPglucose [cytoplasm] + 0.0004 cardiolipin (tetrahexadec-9-enoyl, n-C16:1) [periplasm] + 0.107 UTP [cytoplasm] + 0.251 L-Glutamine [cytoplasm] + 0.066 L-Tryptophan [cytoplasm] + 0.022 dCTP [cytoplasm] + 0.066 L-Tyrosine [cytoplasm] + 0.000377 Phosphatidylglycerol (dihexadec-9-enoyl, n-C16:1) [cytoplasm] + 0.124 GTP [cytoplasm] + 0.000323 Phosphatidylglycerol (dihexadec-9-enoyl, n-C16:1) [periplasm] + 0.211 L-Phenylalanine [cytoplasm] + 0.142 dTDP-L-rhamnose [cytoplasm] → 0.51169 Diphosphate [cytoplasm] + 71.7 H+ [cytoplasm] + 71.7 Phosphate [cytoplasm] + 71.7 ADP [cytoplasm] | several | - | - | -